EMBL GEMs Prevotella multiformis DSM 16608: Lipopolysaccharide Biosynthesis / Recycling
Organism: Prevotella multiformis DSM 16608
17 reactions and 17 genes.
The model file names no subsystems; reactions are grouped by the subsystem or pathway that their identifiers have in BiGG, VMH, KEGG or MetaCyc, so a group may be only a fragment of its pathway.

1. 3-deoxy -D-manno-octulosonic -acid 8-phosphate synthase (KDOPS), EC 2.5.1.55
   D-Arabinose 5-phosphate + H2O + Phosphoenolpyruvate -> 3-Deoxy-D-manno-octulosonate 8-phosphate + Phosphate  (cytosol)
   Genes: WP_040555037.1

2. 3-deoxy-manno-octulosonate-8-phosphatase (KDOPP), EC 3.1.3.45
   H2O + 3-Deoxy-D-manno-octulosonate 8-phosphate -> 3-Deoxy-D-manno-2-octulosonate + Phosphate  (cytosol)
   Genes: J4864_RS07550 [WP_007366308_1]

3. 3-deoxy-manno-octulosonate cytidylyltransferase (KDOCT2), EC 2.7.7.38
   CTP + 3-Deoxy-D-manno-2-octulosonate -> CMP-3-deoxy-D-manno-octulosonate + Diphosphate  (cytosol)
   Genes: WP_040554099.1

4. 3-deoxy-D-manno-octulosonic acid transferase (MOAT), EC 2.4.99.12
   CMP-3-deoxy-D-manno-octulosonate + 2,3,2'3'-Tetrakis(beta-hydroxymyristoyl)-D-glucosaminyl-1,6-beta-D-glucosamine 1,4'-bisphosphate -> CMP + H+ + KDO-lipid IV(A)  (cytosol)
   Genes: WP_007368910.1

5. 3-deoxy-D-manno-octulosonic acid transferase (MOAT2), EC 2.4.99.13
   CMP-3-deoxy-D-manno-octulosonate + KDO-lipid IV(A) -> CMP + H+ + KDO(2)-lipid IV(A)  (cytosol)
   Genes: WP_007368910.1

6. Endotoxin Synthesis (lauroyl transferase) (EDTXS1), EC 2.3.1.241
   Dodecanoyl-ACP (n-C12:0ACP) + KDO(2)-lipid IV(A) -> Acyl carrier protein + KDO(2)-lipid IV(A) with laurate  (cytosol)
   Genes: WP_007367802.1

7. UDP-N-acetylglucosamine acyltransferase (UAGAAT), EC 2.3.1.129
   (R)-3-Hydroxytetradecanoyl-[acyl-carrier protein] + UDP-N-acetyl-D-glucosamine <-> Acyl carrier protein + UDP-3-O-(3-hydroxytetradecanoyl)-N-acetylglucosamine  (cytosol)
   Genes: WP_007367463.1 or WP_007368732.1 or (WP_007367463.1 and J4864_RS05215 [WP_007367715_1])

8. UDP-3-O-acetylglucosamine deacetylase (UHGADA), EC 3.5.1.108
   H2O + UDP-3-O-(3-hydroxytetradecanoyl)-N-acetylglucosamine -> Acetate + UDP-3-O-(3-hydroxytetradecanoyl)-D-glucosamine  (cytosol)
   Genes: J4864_RS10795 [WP_007367464_1]

9. UDP-3-O-(3-hydroxymyristoyl)glucosamine acyltransferase (U23GAAT), EC 2.3.1.191
   (R)-3-Hydroxytetradecanoyl-[acyl-carrier protein] + UDP-3-O-(3-hydroxytetradecanoyl)-D-glucosamine -> Acyl carrier protein + H+ + UDP-2,3-bis(3-hydroxytetradecanoyl)glucosamine  (cytosol)
   Genes: WP_007367465.1

10. Lipid A disaccaride synthase (LPADSS), EC 2.4.1.182
   2,3-Bis(3-hydroxytetradecanoyl)-beta-D-glucosaminyl 1-phosphate + UDP-2,3-bis(3-hydroxytetradecanoyl)glucosamine -> H+ + Lipid A Disaccharide + UDP  (cytosol)
   Genes: WP_007366942.1

11. Tetraacyldisaccharide 4'kinase (TDSK), EC 2.7.1.130
   ATP + Lipid A Disaccharide -> ADP + H+ + 2,3,2'3'-Tetrakis(beta-hydroxymyristoyl)-D-glucosaminyl-1,6-beta-D-glucosamine 1,4'-bisphosphate  (cytosol)
   Genes: WP_007368464.1

12. UDP-sugar hydrolase (USHD), EC 3.6.1.54
   H2O + UDP-2,3-bis(3-hydroxytetradecanoyl)glucosamine -> 2 H+ + 2,3-Bis(3-hydroxytetradecanoyl)-beta-D-glucosaminyl 1-phosphate + UMP  (cytosol)
   Genes: J4864_RS05905 [WP_007367888_1] or WP_040554129.1

13. Endotoxin Synthesis (myristoyl transferase) (EDTXS2), EC 2.3.1.243
   KDO(2)-lipid IV(A) with laurate + Myristoyl-ACP (n-C14:0ACP) -> Acyl carrier protein + KDO(2)-lipid (A)  (cytosol)

14. Lipid A transport via ABC system (periplasm) (LIPAabcpp)
   ATP [cytosol] + H2O [cytosol] + KDO(2)-lipid (A) [cytosol] -> ADP [cytosol] + H+ [cytosol] + Phosphate [cytosol] + KDO(2)-lipid (A) [periplasm]
   Genes: WP_007367800.1 or WP_007368703.1

15. Phosphoethanolamine transferase (c-C16:1) (PETNT161pp)
   KDO(2)-lipid (A) + Phosphatidylethanolamine (dihexadec-9enoyl, n-C16:1) -> 1,2-Diacyl-sn-glycerol (dihexadec-9-enoyl, n-C16:1) + Phosphoethanolamine KDO(2)-lipid (A)  (periplasm)
   Genes: WP_007367642.1

16. Phosphoethanolamine lipid A transport via vector (periplasm to extracellular) (ENLIPAtex)
   Phosphoethanolamine KDO(2)-lipid (A) [periplasm] -> Phosphoethanolamine KDO(2)-lipid (A) [extracellular space]

17. Phosphoethanolamine transferase (c-C16:1) (PETNT181pp)
   KDO(2)-lipid (A) + Phosphatidylethanolamine (dioctadec-11-enoyl, n-C18:1) -> 1,2-Diacyl-sn-glycerol (dioctadec-11-enoyl, n-C18:1) + Phosphoethanolamine KDO(2)-lipid (A)  (periplasm)
   Genes: WP_007367642.1